One subsystem of AGORA2 Helicobacter pylori Aklavik117, a genome-scale metabolic model of Helicobacter pylori Aklavik117, version 2.01: 18 reactions and 2 genes.
Reactions are grouped by the subsystem they have in other AGORA2 strains.

- L-alanyl-L-aspartate + H2O <=> L-alanine + L-aspartate in the cytoplasm. Hydrolysis of L-alanyl-L-aspartate (EC 3.4.11.23), encoded by HPAKL117_RS06170 or HPAKL117_RS02685.
- L-alanyl-L-glutamine + H2O <=> L-alanine + L-glutamine in the cytoplasm. Hydrolysis of L-alanyl-L-glutamine (EC 3.4.11.23), encoded by HPAKL117_RS06170 or HPAKL117_RS02685.
- L-alanyl-L-glutamate + H2O <=> L-alanine + L-glutamate in the cytoplasm. Hydrolysis of L-alanyl-L-glutamate (EC 3.4.11.23), encoded by HPAKL117_RS06170 or HPAKL117_RS02685.
- L-alanylglycine + H2O <=> L-alanine + Glycine in the cytoplasm. Hydrolysis of L-alanylglycine (EC 3.4.11.23), encoded by HPAKL117_RS06170 or HPAKL117_RS02685.
- L-alanyl-L-histidine + H2O <=> L-alanine + L-histidine in the cytoplasm. Hydrolysis of L-alanyl-L-histidine (EC 3.4.11.23), encoded by HPAKL117_RS06170 or HPAKL117_RS02685.
- L-alanyl-L-leucine + H2O <=> L-alanine + L-leucine in the cytoplasm. Hydrolysis of L-alanyl-L-leucine (EC 3.4.11.23), encoded by HPAKL117_RS06170 or HPAKL117_RS02685.
- L-alanyl-L-threonine + H2O <=> L-alanine + L-threonine in the cytoplasm. Hydrolysis of L-alanyl-L-threonine (EC 3.4.11.23), encoded by HPAKL117_RS06170 or HPAKL117_RS02685.
- H2O + L-methionyl-L-alanine <=> L-alanine + L-methionine in the cytoplasm. Hydrolysis of L-methionyl-L-alanine (EC 3.4.11.23), encoded by HPAKL117_RS06170 or HPAKL117_RS02685.
- Glycyl-L-methionine + H2O <=> Glycine + L-methionine in the cytoplasm. Hydrolysis of Glycyl-L-methionine (EC 3.4.11.23), encoded by HPAKL117_RS06170 or HPAKL117_RS02685.
- Glycyl-L-asparagine + H2O <=> L-asparagine + Glycine in the cytoplasm. Hydrolysis of Glycyl-L-asparagine (EC 3.4.11.23), encoded by HPAKL117_RS06170 or HPAKL117_RS02685.
- Glycyl-L-aspartate + H2O <=> L-aspartate + Glycine in the cytoplasm. Hydrolysis of Glycyl-L-aspartate (EC 3.4.11.23), encoded by HPAKL117_RS06170 or HPAKL117_RS02685.
- Glycyl-L-glutamine + H2O <=> L-glutamine + Glycine in the cytoplasm. Hydrolysis of Glycyl-L-glutamine (EC 3.4.11.23), encoded by HPAKL117_RS06170 or HPAKL117_RS02685.
- Glycyl-L-glutamate + H2O <=> L-glutamate + Glycine in the cytoplasm. Hydrolysis of Glycyl-L-glutamate (EC 3.4.11.23), encoded by HPAKL117_RS06170 or HPAKL117_RS02685.
- Glycylleucine + H2O <=> Glycine + L-leucine in the cytoplasm. Hydrolysis of Glycylleucine (EC 3.4.11.2), encoded by HPAKL117_RS06170 or HPAKL117_RS02685.
- Glycylphenylalanine + H2O <=> Glycine + L-phenylalanine in the cytoplasm. Hydrolysis of Glycylphenylalanine (EC 3.4.11.2), encoded by HPAKL117_RS06170 or HPAKL117_RS02685.
- Glycylproline + H2O <=> Glycine + L-proline in the cytoplasm. Hydrolysis of Prolylglycine (EC 3.4.13.18), encoded by HPAKL117_RS06170 or HPAKL117_RS02685.
- Glycyl-L-tyrosine + H2O <=> Glycine + L-tyrosine in the cytoplasm. Hydrolysis of Glycyl-L-tyrosine (EC 3.4.11.23), encoded by HPAKL117_RS06170 or HPAKL117_RS02685.
- Gly-Cys + H2O => L-cysteine + Glycine in the cytoplasm. Gly-Cys aminopeptidase, encoded by HPAKL117_RS06170 or HPAKL117_RS02685.

Subsystem: Peptide metabolism